# Inositol phosphate metabolism - Rhodococcus sp. B7740
KEGG pathway rhb00562
Organism: Rhodococcus sp. B7740 (Prokaryotes > Bacteria > Actinomycetota > Rhodococcus)
Genes are placed on KEGG's reference pathway by orthology. The organism may not use every step.
Class: Metabolism > Carbohydrate metabolism

Reactions:
  1D-myo-Inositol 3-phosphate => myo-Inositol. 1D-myo-Inositol 3-phosphate + H2O <=> myo-Inositol + Orthophosphate (R01187, EC 3.1.3.25). Catalysed by myo-inositol-1(or 4)-monophosphatase: NY08_1235, NY08_769.
  Inositol 1-phosphate => myo-Inositol. Inositol 1-phosphate + H2O <=> myo-Inositol + Orthophosphate (R01185, EC 3.1.3.25). Catalysed by myo-inositol-1(or 4)-monophosphatase: NY08_1235, NY08_769.
  3-Oxopropanoate => Acetyl-CoA. 3-Oxopropanoate + CoA + NAD+ <=> Acetyl-CoA + CO2 + NADH + H+ (R00705, EC 1.2.1.18, 1.2.1.27). Catalysed by malonate-semialdehyde dehydrogenase (acetylating) / methylmalonate-semialdehyde dehydrogenase: NY08_230, NY08_601.
  3-Oxopropanoate => Acetyl-CoA. 3-Oxopropanoate + CoA + NADP+ <=> Acetyl-CoA + CO2 + NADPH + H+ (R00706, EC 1.2.1.18). Catalysed by malonate-semialdehyde dehydrogenase (acetylating) / methylmalonate-semialdehyde dehydrogenase: NY08_230, NY08_601.
  Glycerone phosphate => D-Glyceraldehyde 3-phosphate. D-Glyceraldehyde 3-phosphate <=> Glycerone phosphate (R01015, EC 5.3.1.1). Catalysed by triosephosphate isomerase (TIM): NY08_1105.
  1D-myo-Inositol 3-phosphate => 1-Phosphatidyl-1D-myo-inositol 3-phosphate. 1D-myo-Inositol 3-phosphate + CDP-diacylglycerol <=> 1-Phosphatidyl-1D-myo-inositol 3-phosphate + CMP (R13328, EC 2.7.8.-). Catalysed by phosphatidylinositol phosphate synthase: NY08_1183.
  myo-Inositol 4-phosphate => myo-Inositol. myo-Inositol 4-phosphate + H2O <=> myo-Inositol + Orthophosphate (R01186, EC 3.1.3.25). Catalysed by myo-inositol-1(or 4)-monophosphatase: NY08_1235, NY08_769.
  D-Glucose 6-phosphate <=> 1D-myo-Inositol 3-phosphate (R07324, EC 5.5.1.4). Catalysed by myo-inositol-1-phosphate synthase: NY08_3608.

Compounds on the reference map, across all species:
Acetyl-CoA; D-Glucose 6-phosphate; Glycerone phosphate; D-Glyceraldehyde 3-phosphate; myo-Inositol; D-Glucuronate; 3-Oxopropanoate; D-Tagaturonate; 1,2-Diacyl-sn-glycerol; 2,4,6/3,5-Pentahydroxycyclohexanone; Inositol 1-phosphate; 1-Phosphatidyl-D-myo-inositol; Phytic acid; 1D-myo-Inositol 1,4-bisphosphate; 1D-myo-Inositol 1,3,4-trisphosphate; D-myo-Inositol 1,4,5-trisphosphate; 1D-myo-Inositol 1,3,4,5-tetrakisphosphate; 1-Phosphatidyl-1D-myo-inositol 4-phosphate; 1D-myo-Inositol 1,3,4,5,6-pentakisphosphate; myo-Inositol 4-phosphate; D-Bornesitol; L-Bornesitol; 1D-myo-Inositol 3-phosphate; D-myo-Inositol 1,3-bisphosphate; D-myo-Inositol 3,4-bisphosphate; 3D-3,5/4-Trihydroxycyclohexane-1,2-dione; 1D-myo-Inositol 1,3,4,6-tetrakisphosphate; 1D-myo-Inositol 3,4,5,6-tetrakisphosphate; 1-Phosphatidyl-1D-myo-inositol 3-phosphate; D-myo-Inositol 1,2,4,5,6-pentakisphosphate; Inositol 1,2,3,5,6-pentakisphosphate; 1-Phosphatidyl-D-myo-inositol 4,5-bisphosphate; Phosphatidylinositol-3,4,5-trisphosphate; scyllo-Inositol; 2-Deoxy-5-keto-D-gluconic acid; 2-Deoxy-5-keto-D-gluconic acid 6-phosphate; 1-Diphosinositol pentakisphosphate; 5-PP-InsP5; 1-Phosphatidyl-1D-myo-inositol 3,4-bisphosphate; 1D-myo-Inositol 1,4,5,6-tetrakisphosphate; 1-Phosphatidyl-1D-myo-inositol 3,5-bisphosphate; 1-Phosphatidyl-1D-myo-inositol 5-phosphate; 5-Deoxy-D-glucuronate; CDP-1L-myo-inositol; Bis(1L-myo-inositol)-3,1'-phosphate 1-phosphate; 1D-chiro-Inositol; 1-Keto-D-chiro-inositol; 1D-myo-Inositol 1,5-bis(diphosphate) 2,3,4,6-tetrakisphosphate; 3-Dehydro-scyllo-inosose; 5-Dehydro-L-gluconate

Related pathways:
  Glycolysis / Gluconeogenesis; Citrate cycle (TCA cycle); Pentose and glucuronate interconversions; Glycerophospholipid metabolism
